blankName (bsc-life/mteapy): Isolated
Organism: Homo sapiens
159 reactions and 539 genes.

1. MAR00024
   fatty acid-ligands + PPARA -> activation-ppara  (nucleus)
   Genes: (TBL1X and NCOR1 and HDAC3 and TBL1XR1 and NCOR2) or (CREBBP and NCOA3 and NCOA2) or (SIN3A and NCOR2) or (NCOR1 and SIN3A) or (NCOR1 and SIN3A and HDAC3 and NCOR2) or RORA or NCOA1 or NR1D1 or TGS1 or CARM1 or FABP1 or RXRA or PPARA or NCOA6

2. cocaine benzoylhydrolase (MAR08643), EC 3.1.1.1, 3.1.1.84, 3.1.1.56
   cocaine + H2O -> benzoate + ecgonine-methyl ester + H+  (cytosol)
   Genes: CES5A or CES3 or CES2 or CES1

3. cocaine benzoylhydrolase (MAR08645), EC 3.1.1.84
   cocaine + H2O -> benzoate + ecgonine-methyl ester + H+  (endoplasmic reticulum)
   Genes: CES2

4. MAR08648, EC 3.1.1.3
   ecgonine-methyl ester + H2O -> ecgonine + H+ + methanol  (endoplasmic reticulum)
   Genes: AADAC

5. MAR01404
   8-peroxy-docosahexaenoate + H+ <-> DHA + O2-  (cytosol)
   Evidence: PMID 10694406

6. MAR01403
   7-peroxy-docosahexaenoate + H+ <-> DHA + O2-  (cytosol)
   Evidence: PMID 10694406

7. MAR01405
   DHA + O2- -> 10-peroxy-docosahexaenoate + H+  (cytosol)
   Evidence: PMID 10694406

8. MAR01415
   10-peroxy-docosahexaenoate + ascorbate + O2 -> 14-hydroperoxy-H4-neuroprostane + monodehydroascorbate  (cytosol)
   Evidence: PMID 12088281, 10694406

9. MAR01428
   14-hydroperoxy-H4-neuroprostane + ascorbate <-> 14-hydroxy-E4-neuroprostane + dehydroascorbic acid + H2O  (cytosol)
   Evidence: PMID 12088281, 10694406

10. MAR01420
   7-hydroperoxy-H4-neuroprostane + ascorbate <-> 7-hydroxy-E4-neuroprostane + dehydroascorbic acid + H2O  (cytosol)
   Evidence: PMID 10694406, 12088281, 10694406, 12088281

11. MAR01421
   7-hydroperoxy-H4-neuroprostane + ascorbate <-> 7-hydroxy-D4-neuroprostane + dehydroascorbic acid + H2O  (cytosol)
   Evidence: PMID 12088281, 10694406

12. MAR01422
   10-hydroperoxy-H4-neuroprostane + ascorbate <-> 10-hydroxy-E4-neuroprostane + dehydroascorbic acid + H2O  (cytosol)
   Evidence: PMID 12088281, 10694406

13. MAR01423
   10-hydroperoxy-H4-neuroprostane + ascorbate <-> 10-hydroxy-D4-neuroprostane + dehydroascorbic acid + H2O  (cytosol)
   Evidence: PMID 12088281, 10694406

14. MAR01424
   11-hydroperoxy-H4-neuroprostane + ascorbate <-> 11-hydroxy-E4-neuroprostane + dehydroascorbic acid + H2O  (cytosol)
   Evidence: PMID 10694406, 12088281, 10694406, 12088281

15. MAR01425
   11-hydroperoxy-H4-neuroprostane + ascorbate <-> 11-hydroxy-D4-neuroprostane + dehydroascorbic acid + H2O  (cytosol)
   Evidence: PMID 12088281, 10694406

16. MAR01426
   13-hydroperoxy-H4-neuroprostane + ascorbate <-> 13-hydroxy-E4-neuroprostane + dehydroascorbic acid + H2O  (cytosol)
   Evidence: PMID 12088281, 10694406

17. MAR01429
   14-hydroperoxy-H4-neuroprostane + ascorbate <-> 14-hydroxy-D4-neuroprostane + dehydroascorbic acid + H2O  (cytosol)
   Evidence: PMID 12088281, 10694406

18. MAR01432
   20-hydroperoxy-H4-neuroprostane + ascorbate <-> 20-hydroxy-D4-neuroprostane + dehydroascorbic acid + H2O  (cytosol)
   Evidence: PMID 12088281, 10694406

19. MAR01433
   20-hydroperoxy-H4-neuroprostane + ascorbate <-> 20-hydroxy-E4-neuroprostane + dehydroascorbic acid + H2O  (cytosol)
   Evidence: PMID 12088281, 10694406

20. [peptide]-glycine,ascorbate:oxygen oxidoreductase (2-hydroxylating) (MAR09542), EC 1.14.17.3
   dehydroascorbic acid + H2O + peptidylamidoglycolate <-> ascorbate + O2 + peptidylglycine  (cytosol)
   Genes: PAM

21. MAR01406
   11-peroxy-docosahexaenoate + H+ <-> DHA + O2-  (cytosol)
   Evidence: PMID 10694406

22. MAR01407
   14-peroxy-docosahexaenoate + H+ <-> DHA + O2-  (cytosol)
   Evidence: PMID 10694406

23. MAR01408
   16-peroxy-docosahexaenoate + H+ <-> DHA + O2-  (cytosol)
   Evidence: PMID 10694406

24. MAR01409
   17-peroxy-docosahexaenoate + H+ <-> DHA + O2-  (cytosol)
   Evidence: PMID 10694406

25. MAR01410
   2 DHA + 3 O2 -> 11-peroxy-docosahexaenoate + 4-hydroperoxy-H4-neuroprostane + H+  (cytosol)
   Evidence: PMID 12088281, 10694406

26. MAR01418
   4-hydroperoxy-H4-neuroprostane + 2 H+ <-> 4-hydroxy-D4-neuroprostane + H2O  (cytosol)
   Evidence: PMID 12088281, 10694406

27. MAR01419
   4-hydroperoxy-H4-neuroprostane + 2 H+ <-> 4-hydroxy-E4-neuroprostane + H2O  (cytosol)
   Evidence: PMID 12088281, 10694406

28. MAR01411
   2 DHA + 3 O2 -> 11-peroxy-docosahexaenoate + 7-hydroperoxy-H4-neuroprostane + H+  (cytosol)
   Evidence: PMID 12088281, 10694406

29. MAR01412
   2 DHA + 3 O2 -> 10-hydroperoxy-H4-neuroprostane + 14-peroxy-docosahexaenoate + H+  (cytosol)
   Evidence: PMID 12088281, 10694406

30. MAR01413
   2 DHA + 3 O2 -> 11-hydroperoxy-H4-neuroprostane + 7-peroxy-docosahexaenoate + H+  (cytosol)
   Evidence: PMID 12088281, 10694406

31. MAR01414
   2 DHA + 3 O2 -> 13-hydroperoxy-H4-neuroprostane + 17-peroxy-docosahexaenoate + H+  (cytosol)
   Evidence: PMID 12088281, 10694406

32. MAR01427
   13-hydroperoxy-H4-neuroprostane + 2 H+ <-> 13-hydroxy-D4-neuroprostane + H2O  (cytosol)
   Evidence: PMID 12088281, 10694406

33. MAR01416
   2 DHA + 3 O2 -> 14-peroxy-docosahexaenoate + 17-hydroperoxy-H4-neuroprostane + H+  (cytosol)
   Evidence: PMID 12088281, 10694406

34. MAR01430
   17-hydroperoxy-H4-neuroprostane + 2 H+ <-> 17-hydroxy-E4-neuroprostane + H2O  (cytosol)
   Evidence: PMID 12088281, 10694406

35. MAR01431
   17-hydroperoxy-H4-neuroprostane + 2 H+ <-> 17-hydroxy-D4-neuroprostane + H2O  (cytosol)
   Evidence: PMID 12088281, 10694406

36. MAR01417
   2 DHA + 3 O2 -> 16-peroxy-docosahexaenoate + 20-hydroperoxy-H4-neuroprostane + H+  (cytosol)
   Evidence: PMID 12088281, 10694406

37. Dextrin 6-alpha-D-glucanohydrolase (MAR09464), EC 3.2.1.3, 3.2.1.10
   dextrin + H2O -> dextrin(n-1) + glucose  (cytosol)
   Genes: SI or KANSL3 or SETD5 or EIF4EBP3 or MGAM

38. Isomaltose 6-alpha-D-glucanohydrolase (MAR09465), EC 3.2.1.10
   H2O + isomaltose -> 2 glucose  (extracellular)
   Genes: SI
   Evidence: PMID 17194452

39. MAR09466, EC 2.7.1.-
   1-deoxy-1-(N6-lysino)-D-fructose + ATP <-> ADP + fructoselysine-3-phosphate + H+  (cytosol)
   Genes: FAM20B or FN3KRP or NOL9 or FN3K or FGGY
   Evidence: PMID 11016445, 11016445

40. MAR09467, EC 2.7.1.-
   ADP + fructoseglycine-ketone-3-phosphate + H+ <-> ATP + fructoseglycine  (cytosol)
   Genes: FAM20B or FN3KRP or NOL9 or FN3K or FGGY
   Evidence: PMID 11016445, 11016445

41. MAR09468, EC 3.4.24.16
   H2O + neurotensin -> neurotensin 1-10 + neurotensin 11-13  (cytosol)
   Genes: NLN
   Evidence: PMID 11284698, 9257187, 8869556

42. MAR09469, EC 3.4.24.15
   dynorphin A-(1-8) + H2O -> dynorphin A-(1-5) + dynorphin A-(6-8)  (cytosol)
   Genes: THOP1
   Evidence: PMID 11284698, 8373360

43. L-iditol:NAD+ 2-oxidoreductase (MAR09470), EC 1.1.1.14
   H+ + L-sorbose + NADH <-> L-iditol + NAD+  (cytosol)
   Genes: SORD
   Evidence: PMID 6870831

44. 2',3'-Cyclic UMP 3'-nucleotidohydrolase (MAR09471), EC 3.1.4.37
   2,3-cyclic-UMP + H2O -> 3-UMP + H+  (cytosol)
   Genes: CNP
   Evidence: PMID 12225906, 12225906, 12225906, 12225906

45. MAR09472, EC 3.4.14.9
   H2O + neuromedin B -> neuromedin B(1-3) + neuromedin B(4-10)  (cytosol)
   Genes: TPP1
   Evidence: PMID 12038963

46. MAR09473, EC 3.4.17.1, 3.4.17.5
   H2O + neuromedin N -> leucine + neuromedin N(1-4)  (cytosol)
   Genes: CPA1 or CPA2 or CPA5 or CPA3 or CPA6
   Evidence: PMID 1309362

47. MAR09474, EC 2.1.1.6
   hippurate + SAM -> H+ + O-methylhippurate + SAH  (cytosol)
   Genes: COMT or LRRC51
   Evidence: PMID 4436409

48. MAR09475, EC 3.4.21.35
   2 H2O + somatostatin -> alanine + glycine + somatostatin fragment 3-14  (cytosol)
   Genes: KLK1 or KLK2
   Evidence: PMID 9355730

49. Hydrolysis of Alanylalanine (MAR06861)
   H2O + D-alanyl-D-alanine <-> 2 alanine  (cytosol)
   Genes: CNDP2 or CNDP1
   Evidence: PMID 6993048, 4652039, 4919261, 20178671, 12473676

50. MAR09476, EC 3.4.19.6
   H2O + TRH -> 5-oxoproline + histidyl-prolinamide  (cytosol)
   Genes: TRHDE
   Evidence: PMID 10491199

51. MAR09477, EC 3.4.15.1
   H2O + N-acetyl-seryl-aspartyl-lysyl-proline -> lysyl-proline + N-acetyl-seryl-aspartate  (cytosol)
   Genes: ACE
   Evidence: PMID 11244003

52. MAR09478, EC 3.4.15.-
   beta-casomorphin + H2O -> beta-casomorphin (1-6) + isoleucine  (cytosol)
   Genes: ACE2
   Evidence: PMID 10969042, 11815627

53. MAR09479, EC 3.4.15.-
   H2O + neocasomorphin -> isoleucine + neocasomorphin (1-5)  (cytosol)
   Genes: ACE2
   Evidence: PMID 10969042, 11815627

54. MAR09480, EC 3.4.15.-
   apelin-13 + H2O -> apelin-(1-12) + phenylalanine  (cytosol)
   Genes: ACE2
   Evidence: PMID 11815627, 10969042, 11384769

55. MAR09481, EC 3.4.21.39
   2 H2O + kinetensin -> kinetensin 1-7 + leucine + phenylalanine  (cytosol)
   Genes: CMA1
   Evidence: PMID 1800960

56. MAR09482, EC 3.4.17.1, 3.4.17.5
   H2O + kinetensin -> kinetensin 1-8 + leucine  (cytosol)
   Genes: CPA1 or CPA2 or CPA5 or CPA3 or CPA6
   Evidence: PMID 1800960

57. MAR09483, EC 3.4.21.59
   2 H2O + kinetensin -> kinetensin 1-3 + kinetensin 4-8 + leucine  (extracellular)
   Genes: TPSD1 or TPSAB1 or TPSB2
   Evidence: PMID 1800960

58. P1,P4-bis(5'-guanosyl)-tetraphosphate guanylylhydrolase (MAR09484), EC 3.6.1.17
   H2O + P1,P4-bis(5-guanosyl)-tetraphosphate -> GMP + GTP + 2 H+  (cytosol)
   Genes: NUDT2

59. [1,4-(N-Acetyl-beta-D-glucosaminyl)]n glycanohydrolase (MAR09485), EC 3.2.1.14
   chitin + H2O -> chitin(n-1) + N-acetylglucosamine  (cytosol)
   Genes: MANSC1 or CHI3L1 or CHIT1 or CHIA

60. glycoprotein-N-acetyl-D-glucosaminyl-phospho-D-mannose N-acetyl-D-glucosaminylphosphohydrolase (MAR09548), EC 3.1.4.45
   glycoprotein-N-acetyl-D-glucosaminyl-phospho-D-mannose + H2O <-> glycoprotein-phospho-D-mannose + N-acetylglucosamine  (cytosol)
   Genes: NAGPA

61. NAD+:poly(adenosine diphosphate D-ribose)ADP-D-ribosyltransferase (MAR09487), EC 2.4.2.30
   (ADP-D-ribosyl)n+1-acceptor + NAD+ <-> (ADP-D-ribosyl)n-acceptor + H+ + nicotinamide  (cytosol)
   Genes: (TNKS2 and TNKS) or PARP3 or PARP12 or PARP4 or ZC3HAV1 or PARP11 or PARP2 or PARP6 or PARP9 or PARP16 or PARP1 or PARP8 or TIPARP or PARP14 or PARP15 or PARP10

62. Ubiquitin-C-terminal-thiolester hydrolase (MAR09490), EC 3.1.2.15
   H2O + ubiquitin C terminal thiolester -> H+ + thiol + ubiquitin  (cytosol)
   Genes: USP2 or USP28 or USP36 or USP13 or OTUD5 or USP33 or CYLD or USP40 or USP48 or USP14 or USP11 or USP10 or USP31 or USP42 or USP46 or USP5 or USP4 or USP9Y or USP34 or USP35 or USP45 or STAMBP or USP22 or USP9X or USP6 or USP29 or USP26 or USP30 or USP15 or USP37 or USP44 or USP20 or STAMBPL1 or USP8 or USP3 or USP21 or USP12 or USP43 or USP25 or USP16 or USP41P or USP24 or USP1 or USP49 or USP38 or USP47 or USP32 or USP19 or USP18 or USP7 or USP17L2 or USP17L5 or USP17L30 or USP17L26 or USP17L25 or USP17L28 or USP17L29 or USP17L24 or USP17L27 or USP51 or USP17L22 or USP27X

63. MAR09491, EC 6.3.2.19
   [protein]-L-lysine + ATP + ubiquitin -> [protein]-N-ubiquityllysine + AMP + PPi  (cytosol)
   Genes: (RNF40 and RNF20) or (UBA2 and SAE1) or (RNF2 and RING1) or HECW1 or MYCBP2 or MYLIP or UBE3C or RNF216 or UBR7 or RNF14 or UBR2 or UBA6 or RNF19A or NEDD4L or NEDD4 or RNF126 or RAD18 or HLTF or UBE2D1 or CHFR or MKRN2 or UBE2T or UBE2A or UBE2K or ITCH or UBE2D4 or CNOT4 or RNF13 or HACE1 or HUWE1 or BRAP or MUL1 or RNF31 or HECTD1 or MARCHF2 or CDC34 or CCNB1IP1 or RNF125 or MIB1 or MID1 or MGRN1 or STUB1 or UBE2I or HERC1 or UBE2W or UBR5 or CBLL1 or NRF1 or UBE2R2 or NEURL1 or UBE2S or RNF167 or SMURF2 or UBE2D3 or UBE4A or CBL or RNF8 or RNF130 or UBE3A or CBLB or FANCL or BIRC6 or RNF19B or RNF146 or UBE2B or TRIM32 or RBBP6 or WWP1 or HECTD3 or UBR4 or HERC2 or UBE2M or UBE4B or UBA1 or UBE2D2 or TRAF7 or TRIM5 or UBE2G1 or RNF128 or MKRN1 or RNF138 or MDM2 or MARCHF7 or RNF144B or BARD1 or HECW2 or HERC3 or RNF185 or MARCHF9 or UBE2Q2 or CBLC or COP1 or UBR3 or MARCHF4 or UBA3 or MARCHF1 or MARCHF6 or RNF217 or SHPRH or UHRF2 or LRSAM1 or HERC4 or UBE3B or RNF144A or TRIP12 or TRIM11 or SH3RF1 or SH3RF2 or UBE2L6 or TRIM63 or UBE2Z or UBR1 or AMFR or UBE2J2 or UBE2Q1 or SYVN1 or ZSWIM2 or RNF149 or RNF25 or RCHY1 or RNF123 or RNF180 or HECTD2 or MARCHF8 or RAG1 or RNF187 or RFWD3 or UBE2E3 or UBE2E1 or RNF139 or SH3RF3 or MARCHF10 or MARCHF3 or UBE2C or CBLL2 or UBE2O or RNF152 or UBE2U or UBE2N or MKRN3 or ZNRF2 or RNF182 or PJA1 or SIAH2 or RNF41 or UBA7 or UBE2E2 or TTC3 or MARCHF11 or UBE2F or UBE2G2 or PRKN or UBE2L3 or ZNRF1 or UBE2H or NHLRC1 or RNF133 or SIAH1 or TRIM33 or MIB2 or TOPORS or MARCHF5 or WWP2 or SMURF1 or UBE2J1 or DZIP3 or PJA2 or RNF5 or NEURL1B or UBE2QL1 or RNF103 or RNF115 or UHRF1

64. Peptidylproline cis-trans-isomerase (MAR09492), EC 5.2.1.8
   peptidylproline-(omega=0) <-> peptidylproline-(omega=180)  (cytosol)
   Genes: (PPIE and PPWD1 and PPIL1 and PPIL3) or FKBP4 or FKBP6 or FKBP7 or FKBP1A or FKBP5 or PPIL2 or FKBP3 or PIN4 or FKBP8 or FKBP14 or PPIF or NKTR or FKBP1B or FKBP9 or PIN1 or PPIL4 or FKBP11 or PPIG or FKBP10 or CWC27 or PPIB or PPIC or PPID or PPIH or FKBP2 or PPIA or PPIAL4G or PPIAL4A or PPIAL4C or PPIAL4E

65. Acetyl-CoA:histone acetyltransferase (MAR09495), EC 2.3.1.48
   CoA + H+ + histone-N6-acetyl-L-lysine <-> acetyl-CoA + histone-L-lysine  (cytosol)
   Genes: (CREBBP and NCOA3) or KAT6A or NCOA1 or EP300 or KAT8 or KAT2A or KAT2B or GTF3C4 or HAT1 or CDY2B or ELP3 or CLOCK or KAT7 or KAT6B or CDY1 or CDY1B or KAT5 or CDY2A or OGA

66. Acetyl-CoA:arylamine N-acetyltransferase (MAR09527), EC 2.3.1.5
   acetanilide + CoA <-> acetyl-CoA + aniline  (cytosol)
   Genes: NAT2 or NAT1

67. Protein-glutamine:amine gamma-glutamyltransferase (MAR09496), EC 2.3.2.13
   [protein]-L-glutamine + alkylamine -> [protein]-N5-alkylglutamine + NH4+  (cytosol)
   Genes: TGM1 or TGM5 or F13A1 or TGM3 or F13B or TGM7 or TGM4 or TGM6 or TGM2

68. P1,P3-bis(5'-adenosyl)-triphosphate adenylohydrolase (MAR09497), EC 3.6.1.29
   apppA + H2O -> ADP + AMP + 2 H+  (cytosol)
   Genes: FHIT

69. S-palmitoylprotein hydrolase (MAR09499), EC 3.1.2.22
   H2O + S-palmitoylprotein -> [protein]-L-cysteine + H+ + palmitate  (cytosol)
   Genes: PPT1 or PPT2 or EGFL8

70. DNA-6-O-methylguanine:protein-L-cysteine S-methyltransferase (MAR09498), EC 2.1.1.63
   [protein]-L-cysteine + DNA containing 6-O-methylguanine -> [protein]-S-methyl-L-cysteine + DNA containing guanine  (cytosol)
   Genes: MGMT
   Evidence: PMID 34982531

71. S-Adenosyl-L-methionine:protein-L-isoaspartate O-methyltransferase (MAR09500), EC 2.1.1.77
   [protein]-L-isoaspartate-methyl ester + H+ + SAH <-> [protein]-L-isoaspartate + SAM  (cytosol)
   Genes: PCMT1

72. NADPH:ferricytochrome oxidoreductase (MAR09501), EC 1.6.2.4
   2 ferrocytochrome C + H+ + NADP+ <-> 2 ferricytochrome C + NADPH  (cytosol)
   Genes: POR

73. MAR09502, EC 3.4.21.26
   H2O + oxytocin -> glycinamide + H+ + oxytocin 1-8  (cytosol)
   Genes: PREP

74. ATP:rhodopsin phosphotransferase (MAR09503), EC 2.7.11.14
   ATP + rhodopsin -> ADP + phosphorhodopsin  (cytosol)
   Genes: GRK7 or GRK1

75. S-Adenosyl-L-methionine:thiopurine S-methyltransferase (MAR09504), EC 2.1.1.67
   6-methylmercaptopurine + H+ + SAH <-> SAM + thiopurine  (cytosol)
   Genes: TPMT

76. alpha-tubulin:L-tyrosine ligase (ADP-forming) (MAR09505), EC 6.3.2.25
   ADP + alpha tubulin + H+ + Pi <-> ATP + detyrosinated alpha-tubulin + tyrosine  (cytosol)
   Genes: TTL or BRPF1

77. Polynucleotide 3'-phosphohydrolase (MAR09506), EC 3.1.3.32
   3-phosphopolynucleotide + H2O -> Pi + polynucleotide  (cytosol)
   Genes: PNKP

78. 5'-Phosphopolynucleotide 5'-phosphohydrolase (MAR09507), EC 3.1.3.33
   5-phosphopolynucleotide + H2O -> Pi + polynucleotide  (cytosol)
   Genes: RNGTT

79. GTP:mRNA guanylyltransferase (MAR09508), EC 2.7.7.50
   (5)ppPur-mRNA + GTP <-> G(5)pppR-RNA + PPi  (cytosol)
   Genes: RNGTT

80. S-adenosyl-L-methionine:mRNA (guanine-N7-)-methyltransferase (MAR09509), EC 2.1.1.56
   G(5)pppR-RNA + SAM <-> m7G(5')pppR-RNA + SAH  (cytosol)
   Genes: RNMT

81. S-adenosyl-L-methionine:5-(N7-methyl 5-triphosphoguanosine)-(purine-ribonucleotide)-[mRNA] 2-O-methyltransferase (MAR09510), EC 2.1.1.57
   H+ + m7G(5')pppRm-RNA (mRNA containing a 2'-O-methylpurine cap) + SAH <-> m7G(5')pppR-RNA + SAM  (cytosol)
   Genes: CMTR1

82. S-Adenosyl-L-methionine:mRNA (2'-O-methyladenosine-N6-)-methyltransferase (MAR09511), EC 2.1.1.62
   H+ + m7G(5')pppm6Am (mRNA containing an N6,2'-O-dimethyladenosine cap) + SAH <-> m7G(5')pppAm + SAM  (cytosol)
   Genes: METTL3

83. Tetradecanoyl-CoA:glycylpeptide N-tetradecanoyltransferase (MAR09512), EC 2.3.1.97
   CoA + N-tetradecanoylglycylpeptide <-> glycylpeptide + myristoyl-CoA  (cytosol)
   Genes: NMT1 or NMT2

84. Nomega,Nomega'-dimethyl-L-arginine dimethylamidohydrolase (MAR09513), EC 3.5.3.18
   H2O + NG,NG-dimethyl-L-arginine -> citrulline + dimethylamine  (cytosol)
   Genes: DDAH1 or DDAH2

85. N,N,N-trimethylamine,NADPH:oxygen oxidoreductase (N-oxide-forming) (MAR09514), EC 1.14.13.8
   NADPH + O2 + trimethylamine -> H2O + NADP+ + trimethylamine-N-oxide  (cytosol)
   Genes: FMO3 or FMO1 or FMO4 or FMO2 or FMO5

86. N-Acyl-O-acetylneuraminate O-acetylesterase (MAR09515), EC 3.1.1.53
   H2O + N-acetyl-O-acetylneuraminate -> acetate + N-acetylneuraminate  (cytosol)
   Genes: SIAE

87. tRNA-guanosine34:queuine tRNA-D-ribosyltransferase (MAR09518), EC 2.4.2.29
   guanine + tRNA-queuine <-> queuine + tRNA-guanine  (cytosol)
   Genes: QTRT2 or QTRT1

88. S-Adenosyl-L-methionine:tRNA guanine N2-methyltransferase (MAR09519), EC 2.1.1.214, 2.1.1.215, 2.1.1.216
   H+ + SAH + tRNA containing N2-methylguanine <-> SAM + tRNA-guanine  (cytosol)
   Genes: TRMT11 or TRMT1

89. S-Adenosyl-L-methionine:tRNA guanine N7-methyltransferase (MAR09520), EC 2.1.1.33
   SAH + tRNA containing N7-methylguanine <-> SAM + tRNA-guanine  (cytosol)
   Genes: METTL1

90. S-adenosyl-L-methionine:tRNA 5-methylaminomethyl-2-thiouridine methyltransferase (MAR09521), EC 2.8.1.-
   H+ + SAH + tRNA containing 5-methylaminomethyl-2-thiouridylate <-> SAM + tRNA containing 5-aminomethyl-2-thiouridine  (cytosol)
   Genes: TRMU

91. Aminoacyl-tRNA aminoacylhydrolase (MAR09522), EC 3.1.1.29
   H2O + N-substituted aminoacyl tRNA -> N-substituted amino acid + tRNA  (cytosol)
   Genes: PTRH2 or MRPL58 or PTRH1

92. delta2-isopentenyl-diphosphate:tRNA isopentenyltransferase (MAR09523), EC 2.5.1.75
   PPi + tRNA containing 6-isopentenyladenosine <-> dimethylallyl-PP + tRNA  (cytosol)
   Genes: TRIT1

93. tRNA-uridine uracilmutase (MAR09524), EC 5.4.99.12
   tRNA-pseudouridine <-> tRNA-uridine  (cytosol)
   Genes: PUS1

94. MAR09525, EC 2.1.1.137
   arsenite + SAM <-> H+ + methylarsonate + SAH  (cytosol)
   Genes: AS3MT

95. ATP:beta-adrenergic-receptor phosphotransferase (MAR09528), EC 2.7.11.15
   [beta-adrenergic-receptor] + ATP + H+ -> ADP + phospho-[beta adrenergic receptor]  (cytosol)
   Genes: GRK3 or GRK2

96. N-Acetylmuramoyl-Ala amidohydrolase (MAR09529), EC 3.5.1.28
   H2O + N-acetylmuramoyl-ala -> alanine + N-acetylmuramate  (cytosol)
   Genes: PGLYRP1 or PGLYRP3 or PGLYRP2 or PGLYRP4

97. N4-(beta-N-Acetyl-D-glucosaminyl)-L-asparagine amidohydrolase (MAR09530), EC 3.5.1.26
   H2O + N4-(acetyl-beta-D-glucosaminyl)asparagine -> aspartate + H+ + N-acetyl-beta-D-glucosaminylamine  (cytosol)
   Genes: AGA

98. N-linked-glycopeptide-(N-acetyl-beta-D-glucosaminyl)-L-asparagine amidohydrolase (MAR09531), EC 3.5.1.52
   4-N-(n-acetyl-D-glucosaminyl)-protein + H2O -> N-acetyl-beta-D-glucosaminylamine + peptide-L-aspartate  (cytosol)
   Genes: NGLY1

99. Peptide-L-aspartate,2-oxoglutarate:oxygen oxidoreductase (3-hydroxylating) (MAR09532), EC 1.14.11.16
   AKG + O2 + peptide-L-aspartate -> CO2 + peptide-3-hydroxy-L-aspartate + succinate  (cytosol)
   Genes: HIF1AN or ASPH

100. Indole-3-acetamide amidohydrolase (MAR09534), EC 3.5.1.4
   (indol-3-yl)acetamide + H2O -> H+ + indoleacetate + NH3  (cytosol)
   Genes: FAAH2

101. ATP:[3-methyl-2-oxobutanoate dehydrogenase (lipoamide)] phosphotransferase (MAR09535), EC 2.7.11.4
   3-methyl-2-oxobutanoate-dehydrogenase-phosphate + ADP <-> 3-methyl-2-oxobutanoate-dehydrogenase + ATP + H+  (cytosol)
   Genes: BCKDK

102. sn-Glycero-3-phospho-1-inositol inositolphosphohydrolase (MAR09536), EC 3.1.4.43
   H2O + sn-glycero-3-phospho-1-inositol -> glycerol + H+ + inositol-1-phosphate  (cytosol)
   Genes: GDPD2 or ANXA3

103. 1-(sn-glycero-3-phospho)-1D-myo-inositol glycerophosphohydrolase (MAR09537), EC 3.1.4.44
   H2O + sn-glycero-3-phospho-1-inositol -> H+ + inositol + sn-glycerol-3-phosphate  (cytosol)
   Genes: GDE1

104. NADH:(quinone-acceptor) oxidoreductase (MAR09538), EC 1.6.5.2, 1.10.99.2
   H+ + NADH + vitamin K <-> NAD+ + reduced vitamin K  (cytosol)
   Genes: NQO2 or NQO1

105. L-arginyl-tRNA(Arg):protein arginyltransferase (MAR09541), EC 2.3.2.8
   H+ + L-arginyl-protein + tRNA(arg) <-> [protein] + L-arginyl-tRNA(arg)  (cytosol)
   Genes: ATE1

106. L-Glutaminyl-peptide gamma-gluramyltransferase (cyclizing) (MAR09543), EC 2.3.2.5
   L-glutaminyl-peptide -> 5-oxoprolyl-peptide + NH3  (cytosol)
   Genes: QPCT

107. peptide-L-methionine:thioredoxin-disulfide S-oxidoreductase [L-methionine (S)-S-oxide-forming] (MAR09544), EC 1.8.4.11
   H2O + oxidized thioredoxin + peptide-L-methionine <-> peptide-L-methionine-(S)-S-oxide + thioredoxin  (cytosol)
   Genes: MSRA

108. protein-L-lysine:oxygen 6-oxidoreductase (deaminating) (MAR09545), EC 1.4.3.13
   H2O + O2 + peptidyl-L-lysyl-peptide -> H2O2 + NH4+ + peptidyl-allysyl-peptide  (cytosol)
   Genes: LOX or LOXL2

109. RNA-3'-phosphate:RNA ligase (cyclizing, AMP-forming) (MAR09546), EC 6.5.1.4
   AMP + PPi + RNA-terminal-2,3-cyclic-phosphate <-> ATP + RNA-3-terminal-phosphate  (cytosol)
   Genes: RTCA

110. UDP-N-acetyl-D-glucosamine:lysosomal-enzyme N-acetylglucosaminephosphotransferase (MAR09547), EC 2.7.8.17
   lysosomal-enzyme-D-mannose + UDP-N-acetylglucosamine <-> lysosomal-enzyme-N-acetyl-D-glucosaminyl-phospho-D-mannose + UMP  (cytosol)
   Genes: GNPTAB

111. S-Adenosyl-L-methionine:2-(3-carboxy-3-aminopropyl)-L-histidine methyltransferase (MAR09549), EC 2.1.1.98
   H+ + peptide-2-[3-carboxy-3-(methylammonio)propyl]-L-histidine + SAH <-> peptide-2-(3-carboxy-3-aminopropyl)-L-histidine + SAM  (cytosol)
   Genes: DPH5

112. [methionine synthase]-methylcob(I)alamin,S-adenosylhomocysteine:NADP+ oxidoreductase (MAR09550), EC 1.16.1.8
   2 [methionine synthase]-cob(II)alamin + NADPH + 2 SAM <-> 2 [methionine synthase]-methylcob(I)alamin + H+ + NADP+ + 2 SAH  (cytosol)
   Genes: MTRR

113. Formyl-L-methionyl peptide amidohydrolase (MAR09551), EC 3.5.1.88
   formyl-L-methionyl-peptide + H2O -> formate + H+ + methionyl-peptide  (cytosol)
   Genes: PDF

114. diphospho-myo-inositol-polyphosphate diphosphohydrolase (MAR09552), EC 3.6.1.52
   diphospho-myo-inositol-polyphosphate + H2O -> H+ + myo-inositol-polyphosphate + Pi  (cytosol)
   Genes: NUDT10 or NUDT4 or NUDT11 or NUDT3

115. MAR09553, EC 1.14.11.4
   AKG + O2 + procollagen-L-lysine -> CO2 + procollagen-5-hydroxy-L-lysine + succinate  (cytosol)
   Genes: PLOD1 or PLOD3 or PLOD2

116. GTP:5-hydroxy-L-lysine O-phosphotransferase (MAR09801), EC 2.7.1.81
   GTP + L-hydroxylysine <-> GDP + 5-Phosphonooxy-L-lysine  (cytosol)
   Genes: HYKK

117. (5R)-5-phosphooxy-L-lysine phosphate-lyase (deaminating (MAR09807), EC 4.2.3.134
   H2O + 5-Phosphonooxy-L-lysine -> 2-aminoadipate 6-semialdehyde + H+ + NH3 + Pi  (cytosol)
   Genes: PHYKPL

118. acyloxyacyl hydrolase (MAR09554), EC 3.1.1.77
   3-(acyloxy)acyl group of bacterial toxin + 2 H2O -> 3-hydroxyacyl group of bacterial toxin + 2 H+ + 2 fatty acid pool  (cytosol)
   Genes: AOAH

119. beta-D-Glucosyl-2-coumarinate glucohydrolase (MAR09555), EC 3.2.1.21
   cis-beta-D-glucosyl-2-hydroxycinnamate + H2O -> cis-2-hydroxycinnamate + glucose + H+  (cytosol)
   Genes: GBA3

120. MAR09556, EC 3.2.1.23
   H2O + lactose-6-phosphate -> lactose + Pi  (extracellular)
   Genes: LCT and GLB1L and GLB1 and TMPPE
   Evidence: PMID 3109378

121. N-acetyl-L-glutamate-5-semialdehyde:NADP+ 5-oxidoreductase (phosphrylating) (MAR09557), EC 1.2.1.41
   H+ + N-acetyl-L-glutamate-5-phosphate + NADPH -> N-acetyl-L-glutamate 5-semialdehyde + NADP+ + Pi  (mitochondria)
   Genes: ALDH18A1

122. 2-phosphoglycolate phosphohydrolase (MAR09558), EC 3.1.3.18
   2-phosphoglycolate + H2O -> glycolate + Pi  (cytosol)
   Genes: PGP

123. CTP:choline-phosphate cytidylyltransferase (MAR09559), EC 2.7.7.15
   CTP + H+ + N-trimethyl-2-aminoethylphosphonate -> CMP-N-trimethyl-2-aminoethylphosphonate + PPi  (cytosol)
   Genes: PCYT1B or PCYT1A

124. CTP:ethanolamine-phosphate cytidylyltransferase (MAR09560), EC 2.7.7.14
   2-aminoethylphosphonate + CTP + H+ -> CMP-2-aminoethylphosphonate + PPi  (cytosol)
   Genes: PCYT2

125. retinyl-palmitate palmitohydrolase (MAR09561)
   H2O + retinyl palmitate -> H+ + palmitate + retinol  (extracellular)
   Genes: CLPS
   Evidence: PMID 10769148, 8017323

126. MAR09562, EC 1.4.3.6, 1.4.3.21, 1.4.3.22
   N-methylputrescine + O2 -> 1-methylpyrrolinium + H+ + H2O2 + NH3  (cytosol)
   Genes: AOC1 or AOC3 or AOC2

127. Aldehyde:NAD+ oxidoreductase (MAR09563), EC 1.2.1.3
   H2O + NAD+ + perillyl aldehyde -> 2 H+ + NADH + perillic acid  (cytosol)
   Genes: ALDH3A2 or ALDH2 or ALDH1B1 or ALDH9A1 or ALDH7A1

128. Aldehyde:NAD+ oxidoreductase (MAR09564), EC 1.2.1.4, 1.2.1.5
   H2O + NAD+ + perillyl aldehyde -> 2 H+ + NADH + perillic acid  (mitochondria)
   Genes: ALDH2 or ALDH1B1 or ALDH7A1

129. trans-2-Methyl-5-isopropylhexa-2,5-dienoyl-CoA hydro-lyase (MAR09565), EC 4.2.1.18
   H2O + trans-2-methyl-5-isopropylhexa-2,5-dienoyl-CoA -> 3-hydroxy-2,6-dimethyl-5-methylene-heptanoyl-CoA  (mitochondria)
   Genes: AUH

130. trans-2-Methyl-5-isopropylhexa-2,5-dienoyl-CoA hydro-lyase (MAR09566), EC 5.3.3.-, 5.3.3.8
   H2O + trans-2-methyl-5-isopropylhexa-2,5-dienoyl-CoA -> 3-hydroxy-2,6-dimethyl-5-methylene-heptanoyl-CoA  (peroxisome)
   Genes: ECH1 or EHHADH

131. 3-hydroxy-2,6-dimethyl-5-methylene-heptanoyl-CoA hydro-lyase (MAR09567), EC 4.2.1.18
   cis-2-methyl-5-isopropylhexa-2,5-dienoyl-CoA + H2O -> 3-hydroxy-2,6-dimethyl-5-methylene-heptanoyl-CoA  (mitochondria)
   Genes: AUH

132. 3-hydroxy-2,6-dimethyl-5-methylene-heptanoyl-CoA hydro-lyase (MAR09568)
   cis-2-methyl-5-isopropylhexa-2,5-dienoyl-CoA + H2O -> 3-hydroxy-2,6-dimethyl-5-methylene-heptanoyl-CoA  (peroxisome)
   Genes: ECH1 or EHHADH

133. P1,P4-bis(5'-adenosyl)-tetraphosphate adenylohydrolase (MAR09570), EC 3.6.1.17
   H2O + P1,P4-bis(5-adenosyl)-tetraphosphate -> AMP + ATP + 2 H+  (cytosol)
   Genes: NUDT2

134. (5-glutamyl)-peptide:amino-acid 5-glutamyltransferase (MAR09571), EC 2.3.2.2
   gamma-glutamyl-beta-cyanoalanine + H2O -> glutamate + H+ + L-3-cyanoalanine  (extracellular)
   Genes: GGT5 or GGT1 or GGTLC2 or GGT7 or GGT6 or GGTLC3
   Evidence: PMID 1968061

135. gamma-glutamyl-beta-aminopropiononitrile amidohydrolase (MAR09572), EC 2.3.2.2
   glutamate + 2 H+ + L-3-cyanoalanine -> CO2 + gamma-glutamyl-3-aminopropiononitrile + H2O  (extracellular)
   Genes: GGT5 or GGT1 or GGTLC2 or GGT7 or GGT6 or GGTLC3
   Evidence: PMID 1968061

136. MAR09573, EC 2.4.1.17
   4-hydroxy-all-trans-retinyl-acetate + UDP-glucuronate -> H+ + rac-4-hydroxy-4-O-(beta-D-glucuronide)-all-trans-retinyl-acetate + UDP  (cytosol)
   Genes: UGT2B10 or UGT2A3 or UGT2B28 or UGT3A1 or UGT2B4 or UGT1A6 or UGT3A2 or UGT2B7 or UGT2A1 or UGT2B15 or UGT2B17 or UGT2B11 or UGT1A5 or UGT1A9 or UGT1A1 or UGT1A8 or UGT1A10 or UGT1A3 or UGT1A7 or UGT1A4
   Evidence: PMID 10702251

137. MAR09574, EC 2.4.1.17
   4-hydroxy-all-trans-retinyl-acetate + UDP-glucuronate -> H+ + rac-4-hydroxy-4-O-(beta-D-glucuronide)-all-trans-retinyl-acetate + UDP  (endoplasmic reticulum)
   Genes: UGT2B10 or UGT2A3 or UGT2B28 or UGT3A1 or UGT2B4 or UGT1A6 or UGT3A2 or UGT2B7 or UGT2A1 or UGT2B15 or UGT2B17 or UGT2B11 or UGT1A5 or UGT1A9 or UGT1A1 or UGT1A8 or UGT1A10 or UGT1A3 or UGT1A7 or UGT1A4
   Evidence: PMID 10702251

138. 5-methyltetrahydropteroyltri-L-glutamate:L-selenohomocysteine Se-methyltransferase (MAR09575), EC 2.1.1.13
   5-methyltetrahydropteroyltri-L-glutamate + selenohomocysteine -> selenomethionine + tetrahydropteroyltri-L-glutamate  (cytosol)
   Genes: MTR

139. Formation of Alanylalanine (MAR09798), EC 6.3.2.4
   ATP + 2 D-alanine -> ADP + H+ + Pi + D-alanyl-D-alanine  (cytosol)

140. glutathione:insulin oxidoreductase (MAR09806), EC 5.3.4.1
   2 GSH + insulin-(SS) -> GSSG + Insulin-(SH)2  (cytosol)
   Genes: PDIA5 or PDIA6 or PDIA4 or TMX3 or PDIA3 or P4HB

141. MAR20009, EC 1.1.1.328, 1.11.1.1, 1.6.5.2
   H+ + NADH + 1,4-benzoquinone -> NAD+ + hydroquinone  (nucleus)
   Genes: ADH4

142. MAR20010, EC 1.1.1.328, 1.11.1.1, 1.6.5.2
   H+ + NADH + 1,4-benzoquinone -> NAD+ + hydroquinone  (cytosol)
   Genes: ADH4

143. MAR20013, EC 1.1.99.24
   AKG + (S)-3-hydroxybutanoate -> acetoacetate + (R)-2-hydroxyglutarate  (mitochondria)
   Genes: ADHFE1

144. MAR20044, EC 1.1.1.284
   hydroxymethylglutathione + NADP+ -> formylglutathione + H+ + NADPH  (cytosol)
   Genes: ADH5

145. MAR20099, EC 3.1.1.106
   H2O + 2-O-acetyl-ADP-D-ribose -> H+ + acetate + ADP-ribose  (nucleus)
   Genes: MACROD2 or MACROD1 or OARD1

146. MAR20100
   H2O + alpha-NAD(+) -> H+ + ADP-ribose + nicotinamide  (nucleus)
   Genes: MACROD2 or MACROD1 or OARD1

147. MAR20101, EC 3.1.1.106
   H2O + 3-O-acetyl-ADP-D-ribose -> H+ + acetate + ADP-ribose  (nucleus)
   Genes: MACROD1

148. MAR20102
   2-Trans,6-Trans,10-Trans-Geranylgeranyl Diphosphate + menadiol -> PPi + menaquinol-4  (cytosol)
   Genes: UBIAD1

149. MAR20103
   2-Trans,6-Trans,10-Trans-Geranylgeranyl Diphosphate + menadiol -> PPi + menaquinol-4  (endoplasmic reticulum)
   Genes: UBIAD1

150. MAR20104
   2-Trans,6-Trans,10-Trans-Geranylgeranyl Diphosphate + menadiol -> menaquinol-4 + PPi  (Golgi apparatus)
   Genes: UBIAD1

151. MAR20105
   2-Trans,6-Trans,10-Trans-Geranylgeranyl Diphosphate + menadiol -> PPi + menaquinol-4  (nucleus)
   Genes: UBIAD1

152. ATP:phosphorylase-b phosphotransferase (MAR09488), EC 2.7.11.19
   2 [phosphorylase B] + 4 ATP -> [phosphorylase A] + 4 ADP  (cytosol)
   Genes: (PHKA1 and PHKB and PHKG1) or PHKA2 or CALM2 or PHKG2 or CALM3 or CALM1

153. [Phosphorylase a] phosphohydrolase (MAR09489), EC 3.1.3.17
   [phosphorylase A] + 4 H2O -> 2 [phosphorylase B] + 4 H+ + 4 Pi  (cytosol)

154. ATP:myosin-light-chain O-phosphotransferase (MAR09493), EC 2.7.11.18
   MAM00190c + ATP -> [myosin light chain]-phosphate + ADP  (cytosol)
   Genes: MYLK or MYLK2 or MYLK3 or MYLK4

155. [Myosin-light-chain]-phosphate phosphohydrolase (MAR09494), EC 3.1.3.53
   [myosin light chain]-phosphate + H2O -> MAM00190c + H+ + Pi  (cytosol)

156. [Pyruvate dehydrogenase (lipoamide)]-phosphate phosphohydrolase (MAR09516), EC 3.1.3.43
   [pyruvate dehydrogenase (acetyl transferring)]-phosphate + H2O -> [pyruvate dehydrogenase (acetyl transferring)] + Pi  (cytosol)
   Genes: PDP1 or PDP2

157. ATP:[pyruvate dehydrogenase (lipoamide)] phosphotransferase (MAR09517), EC 2.7.11.2
   [pyruvate dehydrogenase (acetyl transferring)] + ATP -> [pyruvate dehydrogenase (acetyl transferring)]-phosphate + ADP + H+  (cytosol)
   Genes: PDK4 or PDK2 or PDK3 or PDK1

158. Vitamin K:oxidized-dithiothreitol oxidoreductase (MAR09539), EC 1.1.4.1
   H2O + oxidized dithiothreitol + vitamin K -> dithiothreitol + vitamin K epoxide  (cytosol)
   Genes: VKORC1

159. MAR09540, EC 4.4.1.16
   dithiothreitol + selenocysteine -> alanine + H+ + oxidized dithiothreitol + selenide  (cytosol)
   Genes: SCLY